A KEGG organism pathway
Organism: Actinomyces graevenitzii (Prokaryotes > Bacteria > Actinomycetota > Actinomyces) (part 2 of 3)
Genes are placed on KEGG's reference pathway by orthology. The organism may not use every step.

[Reaction sequence 21 (genes listed for only part of it)]
2. 1-Deoxy-D-xylulose 5-phosphate <=> 2-C-Methyl-D-erythritol 4-phosphate. 2-C-Methyl-D-erythritol 4-phosphate + NADP+ <=> 1-Deoxy-D-xylulose 5-phosphate + NADPH + H+ (R05688, EC 1.1.1.267). Catalysed by 1-deoxy-D-xylulose-5-phosphate reductoisomerase: dxr (M3I41_05595).
3. 2-C-Methyl-D-erythritol 4-phosphate <=> 4-(Cytidine 5'-diphospho)-2-C-methyl-D-erythritol. 2-C-Methyl-D-erythritol 4-phosphate + CTP <=> 4-(Cytidine 5'-diphospho)-2-C-methyl-D-erythritol + Diphosphate (R05633, EC 2.7.7.60). Catalysed by 2-C-methyl-D-erythritol 4-phosphate cytidylyltransferase: M3I41_08825.
4. 4-(Cytidine 5'-diphospho)-2-C-methyl-D-erythritol <=> 2-Phospho-4-(cytidine 5'-diphospho)-2-C-methyl-D-erythritol. Reaction R05634. No gene is listed for this step.
5. 2-Phospho-4-(cytidine 5'-diphospho)-2-C-methyl-D-erythritol <=> 2-C-Methyl-D-erythritol 2,4-cyclodiphosphate. 2-Phospho-4-(cytidine 5'-diphospho)-2-C-methyl-D-erythritol <=> 2-C-Methyl-D-erythritol 2,4-cyclodiphosphate + CMP (R05637, EC 4.6.1.12). Catalysed by 2-C-methyl-D-erythritol 2,4-cyclodiphosphate synthase: ispF (M3I41_08820).
6. 2-C-Methyl-D-erythritol 2,4-cyclodiphosphate <=> 1-Hydroxy-2-methyl-2-butenyl 4-diphosphate. 2-C-Methyl-D-erythritol 2,4-cyclodiphosphate + 2 Reduced ferredoxin <=> 1-Hydroxy-2-methyl-2-butenyl 4-diphosphate + H2O + 2 Oxidized ferredoxin (R08689, EC 1.17.7.1). Catalysed by (E)-4-hydroxy-3-methylbut-2-enyl-diphosphate synthase: ispG (M3I41_05585). Alternatively: 1-Hydroxy-2-methyl-2-butenyl 4-diphosphate + H2O + Oxidized flavodoxin <=> 2-C-Methyl-D-erythritol 2,4-cyclodiphosphate + Reduced flavodoxin (R10859, EC 1.17.7.3). Catalysed by (E)-4-hydroxy-3-methylbut-2-enyl-diphosphate synthase: ispG.
7. 1-Hydroxy-2-methyl-2-butenyl 4-diphosphate <=> Isopentenyl diphosphate. 1-Hydroxy-2-methyl-2-butenyl 4-diphosphate + 2 Reduced ferredoxin + 2 H+ <=> Isopentenyl diphosphate + 2 Oxidized ferredoxin + H2O (R05884, EC 1.17.7.4). Catalysed by 4-hydroxy-3-methylbut-2-en-1-yl diphosphate reductase: M3I41_02195.
8. Isopentenyl diphosphate <=> Dimethylallyl diphosphate. Reaction R01123. No gene is listed for this step.

[Reaction sequence 22 (genes listed for only part of it)]
1. L-Glutamate <=> L-Glutamyl-tRNA(Glu). tRNA(Glu) + L-Glutamate + ATP <=> L-Glutamyl-tRNA(Glu) + Diphosphate + AMP (R05578, EC 6.1.1.17). Catalysed by glutamyl-tRNA synthetase: gltX (M3I41_06025).
2. L-Glutamyl-tRNA(Glu) <=> (S)-4-Amino-5-oxopentanoate. Reaction R04109. No gene is listed for this step.
3. (S)-4-Amino-5-oxopentanoate <=> 5-Aminolevulinate. 5-Aminolevulinate <=> (S)-4-Amino-5-oxopentanoate (R02272, EC 5.4.3.8). Catalysed by glutamate-1-semialdehyde 2,1-aminomutase: M3I41_00735.
4. 5-Aminolevulinate <=> Porphobilinogen. 2 5-Aminolevulinate <=> Porphobilinogen + 2 H2O (R00036, EC 4.2.1.24). Catalysed by porphobilinogen synthase: hemB (M3I41_00740).
5. Porphobilinogen <=> Hydroxymethylbilane. 4 Porphobilinogen + H2O <=> Hydroxymethylbilane + 4 Ammonia (R00084, EC 2.5.1.61). Catalysed by hydroxymethylbilane synthase: hemC (M3I41_00750).
6. Hydroxymethylbilane <=> Uroporphyrinogen III. Reaction R03165. No gene is listed for this step.
7. Uroporphyrinogen III <=> Coproporphyrinogen III. Uroporphyrinogen III <=> Coproporphyrinogen III + 4 CO2 (R03197, EC 4.1.1.37). Catalysed by uroporphyrinogen decarboxylase: M3I41_00760.
8. Coproporphyrinogen III <=> Protoporphyrinogen IX. Reaction R03220 or R06895. No gene is listed for this step.
9. Protoporphyrinogen IX <=> Protoporphyrin. Reaction R03222 or R09489 or R12605. No gene is listed for this step.
10. Protoporphyrin <=> Heme. Protoporphyrin + Fe2+ <=> Heme + 2 H+ (R00310, EC 4.98.1.1). Catalysed by protoporphyrin/coproporphyrin ferrochelatase: M3I41_00770.

[Reaction sequence 23 (genes listed for only part of it)]
1. Phosphoenolpyruvate + D-Erythrose 4-phosphate <=> 2-Dehydro-3-deoxy-D-arabino-heptonate 7-phosphate. Phosphoenolpyruvate + D-Erythrose 4-phosphate + H2O <=> 2-Dehydro-3-deoxy-D-arabino-heptonate 7-phosphate + Orthophosphate (R01826, EC 2.5.1.54). Catalysed by 3-deoxy-7-phosphoheptulonate synthase: M3I41_03725.
2. 2-Dehydro-3-deoxy-D-arabino-heptonate 7-phosphate <=> 3-Dehydroquinate. 2-Dehydro-3-deoxy-D-arabino-heptonate 7-phosphate <=> 3-Dehydroquinate + Orthophosphate (R03083, EC 4.2.3.4). Catalysed by shikimate kinase / 3-dehydroquinate synthase: aroB (M3I41_04335).
3. 3-Dehydroquinate <=> 3-Dehydroshikimate. Reaction R03084. No gene is listed for this step.
4. 3-Dehydroshikimate <=> Shikimate. Reaction R02413. No gene is listed for this step.
5. Shikimate <=> Shikimate 3-phosphate. ATP + Shikimate <=> ADP + Shikimate 3-phosphate (R02412, EC 2.7.1.71). Catalysed by shikimate kinase / 3-dehydroquinate synthase: aroB.
6. Shikimate 3-phosphate <=> 5-O-(1-Carboxyvinyl)-3-phosphoshikimate. Phosphoenolpyruvate + Shikimate 3-phosphate <=> Orthophosphate + 5-O-(1-Carboxyvinyl)-3-phosphoshikimate (R03460, EC 2.5.1.19). Catalysed by 3-phosphoshikimate 1-carboxyvinyltransferase: aroA (M3I41_02890).
7. 5-O-(1-Carboxyvinyl)-3-phosphoshikimate <=> Chorismate. 5-O-(1-Carboxyvinyl)-3-phosphoshikimate <=> Chorismate + Orthophosphate (R01714, EC 4.2.3.5). Catalysed by chorismate synthase: aroC (M3I41_04330).

[Reaction sequence 24 (genes listed for only part of it)]
1. Chorismate <=> Anthranilate. Chorismate + Ammonia <=> Anthranilate + Pyruvate + H2O (R00985, EC 4.1.3.27). Catalysed by anthranilate synthase component I: M3I41_05960; anthranilate synthase component II: M3I41_05965. Alternatively: Chorismate + L-Glutamine <=> Anthranilate + Pyruvate + L-Glutamate (R00986, EC 4.1.3.27). Catalysed by anthranilate synthase component I: M3I41_05960; anthranilate synthase component II: M3I41_05965.
2. Anthranilate <=> N-(5-Phospho-D-ribosyl)anthranilate. N-(5-Phospho-D-ribosyl)anthranilate + Diphosphate <=> Anthranilate + 5-Phospho-alpha-D-ribose 1-diphosphate (R01073, EC 2.4.2.18). Catalysed by anthranilate phosphoribosyltransferase: trpD (M3I41_05970).
3. N-(5-Phospho-D-ribosyl)anthranilate <=> 1-(2-Carboxyphenylamino)-1-deoxy-D-ribulose 5-phosphate. Reaction R03509. No gene is listed for this step.
4. 1-(2-Carboxyphenylamino)-1-deoxy-D-ribulose 5-phosphate <=> Indoleglycerol phosphate. 1-(2-Carboxyphenylamino)-1-deoxy-D-ribulose 5-phosphate <=> Indoleglycerol phosphate + CO2 + H2O (R03508, EC 4.1.1.48). Catalysed by indole-3-glycerol phosphate synthase: M3I41_03840.
5. Indoleglycerol phosphate <=> L-Tryptophan. L-Serine + Indoleglycerol phosphate <=> L-Tryptophan + D-Glyceraldehyde 3-phosphate + H2O (R02722, EC 4.2.1.20). Catalysed by tryptophan synthase alpha chain: trpA (M3I41_05980); tryptophan synthase beta chain: trpB (M3I41_05975).

[Reaction sequence 25 (genes listed for only part of it)]
1. L-Glutamine <=> Carbamoyl phosphate. Reaction R00575. No gene is listed for this step.
2. Carbamoyl phosphate <=> N-Carbamoyl-L-aspartate. Carbamoyl phosphate + L-Aspartate <=> Orthophosphate + N-Carbamoyl-L-aspartate (R01397, EC 2.1.3.2). Catalysed by aspartate carbamoyltransferase catalytic subunit: M3I41_04360.
3. N-Carbamoyl-L-aspartate <=> (S)-Dihydroorotate. (S)-Dihydroorotate + H2O <=> N-Carbamoyl-L-aspartate (R01993, EC 3.5.2.3). Catalysed by dihydroorotase: M3I41_04365.
4. (S)-Dihydroorotate <=> Orotate. (S)-Dihydroorotate + Quinone <=> Orotate + Hydroquinone (R01868, EC 1.3.5.2). Catalysed by dihydroorotate dehydrogenase: M3I41_06475.
5. Orotate + 5-Phospho-alpha-D-ribose 1-diphosphate <=> Orotidine 5'-phosphate. Orotidine 5'-phosphate + Diphosphate <=> Orotate + 5-Phospho-alpha-D-ribose 1-diphosphate (R01870, EC 2.4.2.10). Catalysed by orotate phosphoribosyltransferase: pyrE (M3I41_01010).
6. Orotidine 5'-phosphate <=> UMP. Orotidine 5'-phosphate <=> UMP + CO2 (R00965, EC 4.1.1.23). Catalysed by orotidine-5'-phosphate decarboxylase: pyrF (M3I41_04370).

[Reaction sequence 26 (genes listed for only part of it)]
1. L-Valine <=> 3-Methyl-2-oxobutanoic acid. Reaction R01214 (M3I41_05320), as in step 5 of reaction sequence 2.
2. 3-Methyl-2-oxobutanoic acid <=> 2-Dehydropantoate. 5,10-Methylenetetrahydrofolate + 3-Methyl-2-oxobutanoic acid + H2O <=> Tetrahydrofolate + 2-Dehydropantoate (R01226, EC 2.1.2.11). Catalysed by 3-methyl-2-oxobutanoate hydroxymethyltransferase: panB (M3I41_05080).
3. 2-Dehydropantoate <=> (R)-Pantoate. Reaction R02472. No gene is listed for this step.
4. New starting compound: L-Aspartate <=> beta-Alanine. L-Aspartate <=> beta-Alanine + CO2 (R00489, EC 4.1.1.11). Catalysed by aspartate 1-decarboxylase: M3I41_07725.
5. (R)-Pantoate + beta-Alanine <=> Pantothenate. ATP + (R)-Pantoate + beta-Alanine <=> AMP + Diphosphate + Pantothenate (R02473, EC 6.3.2.1). Catalysed by pantoate--beta-alanine ligase: panC (M3I41_07730).

[Reaction sequence 27]
1. Acetyl-CoA <=> Malonyl-CoA. ATP + Acetyl-CoA + HCO3- <=> ADP + Orthophosphate + Malonyl-CoA (R00742, EC 6.4.1.2). Catalysed by acetyl-CoA/propionyl-CoA/long-chain acyl-CoA carboxylase, biotin carboxylase, biotin carboxyl carrier protein: M3I41_04420.
2. Malonyl-CoA <=> Malonyl-[acyl-carrier protein]. Malonyl-CoA + Acyl-carrier protein <=> CoA + Malonyl-[acyl-carrier protein] (R01626, EC 2.3.1.-). Catalysed by fatty acid synthase, bacteria type: M3I41_04430.
3. From the substrate of step 1: Acetyl-CoA <=> Acetyl-[acyl-carrier protein]. Acetyl-CoA + Acyl-carrier protein <=> CoA + Acetyl-[acyl-carrier protein] (R01624, EC 2.3.1.-). Catalysed by fatty acid synthase, bacteria type: M3I41_04430.
4. Acetyl-[acyl-carrier protein] + Malonyl-[acyl-carrier protein] <=> Acetoacetyl-[acp]. Reaction R04355 (M3I41_06415, M3I41_04430), as in step 1 of reaction sequence 1.

[Reaction sequence 28]
1. Chorismate <=> Prephenate (R01715, EC 5.4.99.5). Catalysed by chorismate mutase: M3I41_03460.
2. Prephenate <=> Phenylpyruvate. Prephenate <=> Phenylpyruvate + H2O + CO2 (R01373, EC 4.2.1.51). Catalysed by prephenate dehydratase: pheA (M3I41_07715).
3. Phenylpyruvate <=> L-Phenylalanine. L-Phenylalanine + 2-Oxoglutarate <=> Phenylpyruvate + L-Glutamate (R00694, EC 2.6.1.1). Catalysed by aspartate aminotransferase: M3I41_02250.

[Reaction sequence 29]
1. Chorismate <=> Prephenate. Reaction R01715 (M3I41_03460), as in step 1 of reaction sequence 28.
2. Prephenate <=> 3-(4-Hydroxyphenyl)pyruvate. Prephenate + NAD+ <=> 3-(4-Hydroxyphenyl)pyruvate + CO2 + NADH + H+ (R01728, EC 1.3.1.12). Catalysed by prephenate dehydrogenase: M3I41_04675.
3. 3-(4-Hydroxyphenyl)pyruvate <=> L-Tyrosine. L-Tyrosine + 2-Oxoglutarate <=> 3-(4-Hydroxyphenyl)pyruvate + L-Glutamate (R00734, EC 2.6.1.1). Catalysed by aspartate aminotransferase: M3I41_02250.

[Reaction sequence 30 (genes listed for only part of it)]
1. D-Glucose 1-phosphate <=> ADP-glucose. ATP + D-Glucose 1-phosphate <=> Diphosphate + ADP-glucose (R00948, EC 2.7.7.27). Catalysed by glucose-1-phosphate adenylyltransferase: glgC (M3I41_03630).
2. ADP-glucose <=> Amylose. Reaction R02421. No gene is listed for this step.
3. Amylose <=> Starch (R02110, EC 2.4.1.18). Catalysed by 1,4-alpha-glucan branching enzyme: glgB (M3I41_03125).
4. Starch <=> Maltodextrin. Starch + n H2O <=> (n+1) Maltodextrin (R11261, EC 3.2.1.68). Catalysed by isoamylase: glgX (M3I41_04745), glgX (M3I41_06365).
5. Maltodextrin <=> 1-alpha-D-[(1->4)-alpha-D-Glucosyl](n-1)-alpha-D-glucopyranoside. Reaction R01824. No gene is listed for this step.
6. 1-alpha-D-[(1->4)-alpha-D-Glucosyl](n-1)-alpha-D-glucopyranoside <=> alpha,alpha-Trehalose. Reaction R11256. No gene is listed for this step.

[Reaction sequence 31 (genes listed for only part of it)]
1. L-Methionine <=> S-Adenosyl-L-methionine. Orthophosphate + Diphosphate + S-Adenosyl-L-methionine <=> ATP + L-Methionine + H2O (R00177, EC 2.5.1.6). Catalysed by S-adenosylmethionine synthetase: metK (M3I41_04395).
2. S-Adenosyl-L-methionine <=> S-Adenosyl-L-homocysteine. S-Adenosyl-L-methionine + DNA cytosine <=> S-Adenosyl-L-homocysteine + 5-Methylcytosine in DNA (R04858, EC 2.1.1.37). Catalysed by DNA (cytosine-5)-methyltransferase 1: M3I41_01940.
3. S-Adenosyl-L-homocysteine <=> L-Homocysteine. Reaction R00192. No gene is listed for this step.
4. L-Serine + L-Homocysteine <=> L-Cystathionine. Reaction R01290. No gene is listed for this step.

[Reaction sequence 32 (genes listed for only part of it)]
1. D-Galactose <=> alpha-D-Galactose. Reaction R10619. No gene is listed for this step.
2. alpha-D-Galactose <=> alpha-D-Galactose 1-phosphate. ATP + alpha-D-Galactose <=> ADP + alpha-D-Galactose 1-phosphate (R01092, EC 2.7.1.6). Catalysed by galactokinase: galK (M3I41_06915).
3. alpha-D-Galactose 1-phosphate + UDP-glucose <=> UDP-alpha-D-galactose + D-Glucose 1-phosphate. Reaction R00955. No gene is listed for this step.
4. UDP-alpha-D-galactose <=> UDP-glucose. UDP-glucose <=> UDP-alpha-D-galactose (R00291, EC 5.1.3.2). Catalysed by UDP-glucose 4-epimerase: galE (M3I41_02440).

[Reaction sequence 33]
1. Starch <=> D-Glucose 1-phosphate. Starch + Orthophosphate <=> Amylose + D-Glucose 1-phosphate (R02111, EC 2.4.1.1). Catalysed by glycogen phosphorylase: M3I41_03120; 4-alpha-glucanotransferase: malQ (M3I41_03335).
2. D-Glucose 1-phosphate <=> D-Glucose 6-phosphate (R08639, EC 5.4.2.2). Catalysed by phosphoglucomutase: pgm.

[Reaction sequence 34 (genes listed for only part of it)]
1. D-Fructose 6-phosphate <=> D-Mannose 6-phosphate. D-Mannose 6-phosphate <=> D-Fructose 6-phosphate (R00772, EC 5.3.1.8). Catalysed by mannose-6-phosphate isomerase: manA (M3I41_02670).
2. D-Mannose 6-phosphate <=> D-Mannose 1-phosphate. Reaction R01818. No gene is listed for this step.
3. D-Mannose 1-phosphate <=> GDP-mannose. GTP + D-Mannose 1-phosphate <=> Diphosphate + GDP-mannose (R00885, EC 2.7.7.13). Catalysed by mannose-1-phosphate guanylyltransferase: M3I41_06885.

[Further reactions]
Propanoyl-CoA <=> (S)-Methylmalonyl-CoA. ATP + Propanoyl-CoA + HCO3- <=> ADP + Orthophosphate + (S)-Methylmalonyl-CoA (R01859, EC 6.4.1.3). Catalysed by propionyl-CoA carboxylase beta subunit: M3I41_04425; acetyl-CoA/propionyl-CoA/long-chain acyl-CoA carboxylase, biotin carboxylase, biotin carboxyl carrier protein: M3I41_04420.
Pyruvate <=> Phosphoenolpyruvate. ATP + Pyruvate + Orthophosphate <=> AMP + Phosphoenolpyruvate + Diphosphate (R00206, EC 2.7.9.1). Catalysed by pyruvate, orthophosphate dikinase: ppdK (M3I41_07850).
2-Oxoglutarate <=> L-Glutamate. L-Glutamate + NADP+ + H2O <=> 2-Oxoglutarate + Ammonia + NADPH + H+ (R00248, EC 1.4.1.4). Catalysed by glutamate dehydrogenase (NADP+): gdhA (M3I41_01230).
D-Erythrose 4-phosphate + Glycerone phosphate <=> Sedoheptulose 1,7-bisphosphate. Sedoheptulose 1,7-bisphosphate <=> Glycerone phosphate + D-Erythrose 4-phosphate (R01829, EC 4.1.2.13). Catalysed by fructose-bisphosphate aldolase, class II: fbaA.
GTP <=> Formamidopyrimidine nucleoside triphosphate. GTP + H2O <=> Formamidopyrimidine nucleoside triphosphate (R00428, EC 3.5.4.16). Catalysed by GTP cyclohydrolase IA: folE (M3I41_07795).
Formamidopyrimidine nucleoside triphosphate <=> 2,5-Diaminopyrimidine nucleoside triphosphate. Formamidopyrimidine nucleoside triphosphate + H2O <=> 2,5-Diaminopyrimidine nucleoside triphosphate + Formate (R05046, EC 3.5.4.16). Catalysed by GTP cyclohydrolase IA: folE.
2,5-Diaminopyrimidine nucleoside triphosphate <=> 2,5-Diamino-6-(5'-triphosphoryl-3',4'-trihydroxy-2'-oxopentyl)-amino-4-oxopyrimidine (R05048, EC 3.5.4.16). Catalysed by GTP cyclohydrolase IA: folE.
2,5-Diamino-6-(5'-triphosphoryl-3',4'-trihydroxy-2'-oxopentyl)-amino-4-oxopyrimidine <=> 7,8-Dihydroneopterin 3'-triphosphate. 7,8-Dihydroneopterin 3'-triphosphate + H2O <=> 2,5-Diamino-6-(5'-triphosphoryl-3',4'-trihydroxy-2'-oxopentyl)-amino-4-oxopyrimidine (R04639, EC 3.5.4.16). Catalysed by GTP cyclohydrolase IA: folE.
6-(Hydroxymethyl)-7,8-dihydropterin <=> Dihydropteroate. 6-(Hydroxymethyl)-7,8-dihydropterin + 4-Aminobenzoate <=> Dihydropteroate + H2O (R03066, EC 2.5.1.15). Catalysed by dihydropteroate synthase: folP (M3I41_07790).
6-Hydroxymethyl-7,8-dihydropterin diphosphate <=> Dihydropteroate. 6-Hydroxymethyl-7,8-dihydropterin diphosphate + 4-Aminobenzoate <=> Diphosphate + Dihydropteroate (R03067, EC 2.5.1.15). Catalysed by dihydropteroate synthase: folP.
Dihydropteroate <=> Dihydrofolate. ATP + Dihydropteroate + L-Glutamate <=> ADP + Orthophosphate + Dihydrofolate (R02237, EC 6.3.2.12, 6.3.2.17). Catalysed by dihydrofolate synthase / folylpolyglutamate synthase: M3I41_03525.
5'-Methylthioadenosine <=> S-Methyl-5-thio-D-ribose 1-phosphate. 5'-Methylthioadenosine + Orthophosphate <=> Adenine + S-Methyl-5-thio-D-ribose 1-phosphate (R01402, EC 2.4.2.28). Catalysed by purine-nucleoside/S-methyl-5'-thioadenosine phosphorylase / adenosine deaminase: pgeF (M3I41_05390).
(1R,6R)-6-Hydroxy-2-succinylcyclohexa-2,4-diene-1-carboxylate <=> 2-Succinylbenzoate. 2-Succinylbenzoate + H2O <=> (1R,6R)-6-Hydroxy-2-succinylcyclohexa-2,4-diene-1-carboxylate (R04031, EC 4.2.1.113). Catalysed by o-succinylbenzoate synthase: M3I41_01715.
2-Succinylbenzoyl-CoA <=> 1,4-Dihydroxy-2-naphthoyl-CoA. 2-Succinylbenzoyl-CoA <=> 1,4-Dihydroxy-2-naphthoyl-CoA + H2O (R07263, EC 4.1.3.36). Catalysed by naphthoate synthase: M3I41_01705.
L-2-Aminoadipate <=> 2-Oxoadipate. L-2-Aminoadipate + 2-Oxoglutarate <=> 2-Oxoadipate + L-Glutamate (R01939, EC 2.6.1.39). Catalysed by 2-aminoadipate transaminase: M3I41_09025.
alpha-D-Glucose 6-phosphate <=> beta-D-Glucose 6-phosphate (R02739, EC 5.3.1.9). Catalysed by glucose-6-phosphate isomerase: pgi.
Glyoxylate + L-Glutamate <=> 2-Oxoglutarate + Glycine. Glycine + 2-Oxoglutarate <=> Glyoxylate + L-Glutamate (R00372, EC 2.6.1.-). Catalysed by 2-aminoadipate transaminase: M3I41_09025.
Glyoxylate <=> Glycine. L-Alanine + Glyoxylate <=> Pyruvate + Glycine (R00369, EC 2.6.1.-). Catalysed by 2-aminoadipate transaminase: M3I41_09025.
Glycine <=> Ammonia. Glycine + Tetrahydrofolate + NAD+ <=> 5,10-Methylenetetrahydrofolate + Ammonia + CO2 + NADH + H+ (R01221, EC 1.4.1.27). Catalysed by dihydrolipoyl dehydrogenase: lpdA.
Malonyl-[acp] methyl ester <=> 3-Ketoglutaryl-[acp] methyl ester. Malonyl-[acp] methyl ester + Malonyl-[acyl-carrier protein] <=> 3-Ketoglutaryl-[acp] methyl ester + CO2 + Acyl-carrier protein (R10115, EC 2.3.1.179). Catalysed by 3-oxoacyl-[acyl-carrier-protein] synthase II: M3I41_06415.
3-Ketoglutaryl-[acp] methyl ester <=> 3-Hydroxyglutaryl-[acp] methyl ester. 3-Ketoglutaryl-[acp] methyl ester + NADPH + H+ <=> 3-Hydroxyglutaryl-[acp] methyl ester + NADP+ (R10116, EC 1.1.1.100). Catalysed by 3-oxoacyl-[acyl-carrier protein] reductase: M3I41_03615.
Glutaryl-[acp] methyl ester <=> 3-Ketopimeloyl-[acp] methyl ester. Glutaryl-[acp] methyl ester + Malonyl-[acyl-carrier protein] <=> 3-Ketopimeloyl-[acp] methyl ester + CO2 + Acyl-carrier protein (R10119, EC 2.3.1.179). Catalysed by 3-oxoacyl-[acyl-carrier-protein] synthase II: M3I41_06415.
3-Ketopimeloyl-[acp] methyl ester <=> 3-Hydroxypimeloyl-[acp] methyl ester. 3-Ketopimeloyl-[acp] methyl ester + NADPH + H+ <=> 3-Hydroxypimeloyl-[acp] methyl ester + NADP+ (R10120, EC 1.1.1.100). Catalysed by 3-oxoacyl-[acyl-carrier protein] reductase: M3I41_03615.
Guanosine <=> alpha-D-Ribose 1-phosphate. Guanosine + Orthophosphate <=> Guanine + alpha-D-Ribose 1-phosphate (R02147, EC 2.4.2.1). Catalysed by purine-nucleoside/S-methyl-5'-thioadenosine phosphorylase / adenosine deaminase: pgeF.
Riboflavin <=> FMN. ATP + Riboflavin <=> ADP + FMN (R00549, EC 2.7.1.26). Catalysed by riboflavin kinase / FMN adenylyltransferase: M3I41_05535.
FMN <=> FAD. ATP + FMN <=> Diphosphate + FAD (R00161, EC 2.7.7.2). Catalysed by riboflavin kinase / FMN adenylyltransferase: M3I41_05535.
Thiamin monophosphate <=> Thiamin diphosphate. ATP + Thiamin monophosphate <=> ADP + Thiamin diphosphate (R00617, EC 2.7.4.16). Catalysed by thiamine-monophosphate kinase: thiL (M3I41_05125).
1,4-Dihydroxy-2-naphthoate + all-trans-Polyprenyl diphosphate <=> Demethylmenaquinol. all-trans-Polyprenyl diphosphate + 1,4-Dihydroxy-2-naphthoate <=> Demethylmenaquinol + Diphosphate + CO2 (R10757, EC 2.5.1.74). Catalysed by 1,4-dihydroxy-2-naphthoate polyprenyltransferase: M3I41_01700.
Demethylmenaquinol <=> Menaquinol. Demethylmenaquinol + S-Adenosyl-L-methionine <=> Menaquinol + S-Adenosyl-L-homocysteine (R09736, EC 2.1.1.163). Catalysed by demethylmenaquinone methyltransferase / 2-methoxy-6-polyprenyl-1,4-benzoquinol methylase: M3I41_01735.
2-Methoxy-6-all-trans-polyprenyl-1,4-benzoquinol <=> 5-Methoxy-2-methyl-3-(all-trans-polyprenyl)benzene-1,4-diol. S-Adenosyl-L-methionine + 2-Methoxy-6-all-trans-polyprenyl-1,4-benzoquinol <=> S-Adenosyl-L-homocysteine + 5-Methoxy-2-methyl-3-(all-trans-polyprenyl)benzene-1,4-diol (R09737, EC 2.1.1.201). Catalysed by demethylmenaquinone methyltransferase / 2-methoxy-6-polyprenyl-1,4-benzoquinol methylase: M3I41_01735.
L-Aspartate 4-semialdehyde <=> (2S,4S)-4-Hydroxy-2,3,4,5-tetrahydrodipicolinate. L-Aspartate 4-semialdehyde + Pyruvate <=> (2S,4S)-4-Hydroxy-2,3,4,5-tetrahydrodipicolinate + H2O (R10147, EC 4.3.3.7). Catalysed by 4-hydroxy-tetrahydrodipicolinate synthase: M3I41_06160.
Coproporphyrin III <=> Fe-coproporphyrin III. Fe-coproporphyrin III + 2 H+ <=> Coproporphyrin III + Fe2+ (R11329, EC 4.99.1.9). Catalysed by protoporphyrin/coproporphyrin ferrochelatase: M3I41_00770.
Nicotinate D-ribonucleotide <=> Deamino-NAD+. ATP + Nicotinate D-ribonucleotide <=> Diphosphate + Deamino-NAD+ (R03005, EC 2.7.7.18). Catalysed by nicotinate-nucleotide adenylyltransferase: nadD (M3I41_03250).
Deamino-NAD+ <=> NAD+. ATP + Deamino-NAD+ + L-Glutamine + H2O <=> AMP + Diphosphate + NAD+ + L-Glutamate (R00257, EC 6.3.5.1). Catalysed by NAD+ synthase (glutamine-hydrolysing): M3I41_08600.
L-Leucine <=> 4-Methyl-2-oxopentanoate. L-Leucine + 2-Oxoglutarate <=> 4-Methyl-2-oxopentanoate + L-Glutamate (R01090, EC 2.6.1.42). Catalysed by branched-chain amino acid aminotransferase: M3I41_05320.
Oxaloacetate <=> L-Aspartate. L-Aspartate + 2-Oxoglutarate <=> Oxaloacetate + L-Glutamate (R00355, EC 2.6.1.1). Catalysed by aspartate aminotransferase: M3I41_02250.
Anthraniloyl-CoA <=> 2-Methylquinolin-4-ol. Anthraniloyl-CoA + 2 Malonyl-CoA <=> 2-Methylquinolin-4-ol + 3 CO2 + 3 CoA (R12049, EC 2.3.1.-). Catalysed by acyl carrier protein: M3I41_06410.
Indoleglycerol phosphate <=> Indole. Indoleglycerol phosphate <=> Indole + D-Glyceraldehyde 3-phosphate (R02340, EC 4.2.1.20). Catalysed by tryptophan synthase alpha chain: trpA; tryptophan synthase beta chain: trpB.
D-4'-Phosphopantothenate <=> (R)-4'-Phosphopantothenoyl-L-cysteine. CTP + D-4'-Phosphopantothenate + L-Cysteine <=> CMP + Diphosphate + (R)-4'-Phosphopantothenoyl-L-cysteine (R04231, EC 6.3.2.5). Catalysed by phosphopantothenoylcysteine decarboxylase / phosphopantothenate---cysteine ligase: M3I41_04390.
(R)-4'-Phosphopantothenoyl-L-cysteine <=> Pantetheine 4'-phosphate. (R)-4'-Phosphopantothenoyl-L-cysteine <=> Pantetheine 4'-phosphate + CO2 (R03269, EC 4.1.1.36). Catalysed by phosphopantothenoylcysteine decarboxylase / phosphopantothenate---cysteine ligase: M3I41_04390.
Pantetheine 4'-phosphate <=> Dephospho-CoA. ATP + Pantetheine 4'-phosphate <=> Diphosphate + Dephospho-CoA (R03035, EC 2.7.7.3). Catalysed by pantetheine-phosphate adenylyltransferase: coaD (M3I41_03160).
Nitrite <=> Nitric oxide. Nitric oxide + H2O + Ferricytochrome c <=> Nitrite + Ferrocytochrome c + H+ (R00783, EC 1.7.2.1). Catalysed by nitrite reductase (NO-forming): M3I41_02875.
Nitrite <=> Nitric oxide. Nitric oxide + H2O + Oxidized azurin <=> Nitrite + Reduced azurin + H+ (R00785, EC 1.7.2.1). Catalysed by nitrite reductase (NO-forming): M3I41_02875.
5,10-Methylenetetrahydrofolate <=> 5-Methyltetrahydrofolate. 5-Methyltetrahydrofolate + NAD+ <=> 5,10-Methylenetetrahydrofolate + NADH + H+ (R07168, EC 1.5.1.54). Catalysed by methylenetetrahydrofolate reductase (NADH): M3I41_01470.
Adenosine <=> Inosine. Adenosine + H2O <=> Inosine + Ammonia (R01560, EC 3.5.4.4). Catalysed by purine-nucleoside/S-methyl-5'-thioadenosine phosphorylase / adenosine deaminase: pgeF.
Inosine <=> Hypoxanthine. Inosine + Orthophosphate <=> Hypoxanthine + alpha-D-Ribose 1-phosphate (R01863, EC 2.4.2.1). Catalysed by purine-nucleoside/S-methyl-5'-thioadenosine phosphorylase / adenosine deaminase: pgeF.
Thiamin monophosphate <=> Thiamine. Thiamin monophosphate + H2O <=> Thiamine + Orthophosphate (R02135, EC 3.1.3.100). Catalysed by ribosome biogenesis GTPase / thiamine phosphate phosphatase: rsgA (M3I41_02885).
L-Threonine <=> 2-Oxobutanoate. L-Threonine <=> 2-Oxobutanoate + Ammonia (R00996, EC 4.3.1.19). Catalysed by threonine dehydratase: ilvA (M3I41_07990).
S-Ribosyl-L-homocysteine <=> L-Homocysteine. S-Ribosyl-L-homocysteine <=> (S)-4,5-Dihydroxypentane-2,3-dione + L-Homocysteine (R01291, EC 4.4.1.21). Catalysed by S-ribosylhomocysteine lyase: M3I41_00155.
dUMP <=> dTMP. dUMP + 5,10-Methylenetetrahydrofolate <=> Dihydrofolate + dTMP (R02101, EC 2.1.1.45). Catalysed by thymidylate synthase: M3I41_06750.
dTDP <=> dTTP. ATP + dTDP <=> ADP + dTTP (R02093, EC 2.7.4.6). Catalysed by nucleoside-diphosphate kinase: ndk.
Ammonia <=> L-Glutamine. ATP + L-Glutamate + Ammonia <=> ADP + Orthophosphate + L-Glutamine (R00253, EC 6.3.1.2). Catalysed by glutamine synthetase: M3I41_02135, glnA (M3I41_04840), M3I41_05075.
Carbamoyl phosphate <=> L-Citrulline. Carbamoyl phosphate + L-Ornithine <=> Orthophosphate + L-Citrulline (R01398, EC 2.1.3.3). Catalysed by ornithine carbamoyltransferase: argF (M3I41_06900).
Very-long-chain acyl-CoA <=> Very-long-chain alpha-carboxyacyl-CoA. ATP + Very-long-chain acyl-CoA + HCO3- <=> ADP + Orthophosphate + Very-long-chain alpha-carboxyacyl-CoA (R13256, EC 6.4.1.-). Catalysed by acetyl-CoA/propionyl-CoA/long-chain acyl-CoA carboxylase, biotin carboxylase, biotin carboxyl carrier protein: M3I41_04420.
(2R)-3-Sulfolactate <=> 3-Sulfopyruvate. (2R)-3-Sulfolactate + NAD+ <=> 3-Sulfopyruvate + NADH + H+ (R07136, EC 1.1.1.37). Catalysed by malate dehydrogenase: M3I41_03070.
3-Oxopropanoate <=> Acetyl-CoA. 3-Oxopropanoate + CoA + NAD+ <=> Acetyl-CoA + CO2 + NADH + H+ (R00705, EC 1.2.1.18, 1.2.1.27). Catalysed by malonate-semialdehyde dehydrogenase (acetylating) / methylmalonate-semialdehyde dehydrogenase: M3I41_07275.
3-Oxopropanoate <=> Acetyl-CoA. 3-Oxopropanoate + CoA + NADP+ <=> Acetyl-CoA + CO2 + NADPH + H+ (R00706, EC 1.2.1.18). Catalysed by malonate-semialdehyde dehydrogenase (acetylating) / methylmalonate-semialdehyde dehydrogenase: M3I41_07275.
Pantothenate <=> D-4'-Phosphopantothenate. ATP + Pantothenate <=> ADP + D-4'-Phosphopantothenate (R03018, EC 2.7.1.33). Catalysed by type I pantothenate kinase: coaA (M3I41_07470).
L-Ribulose 5-phosphate <=> D-Xylulose 5-phosphate (R05850, EC 5.1.3.4). Catalysed by L-ribulose-5-phosphate 4-epimerase: M3I41_01400.
GTP <=> (8S)-3',8-Cyclo-7,8-dihydroguanosine 5'-triphosphate. GTP + S-Adenosyl-L-methionine + Reduced acceptor <=> (8S)-3',8-Cyclo-7,8-dihydroguanosine 5'-triphosphate + 5'-Deoxyadenosine + L-Methionine + Acceptor (R09394, EC 4.1.99.22). Catalysed by GTP 3',8-cyclase: moaA (M3I41_02860).
Adenylated molybdopterin <=> Molybdoenzyme molybdenum cofactor. Adenylated molybdopterin + Molybdate <=> Molybdoenzyme molybdenum cofactor + AMP + H2O (R09735, EC 2.10.1.1). Catalysed by molybdopterin molybdotransferase: M3I41_08560.
L-Serine <=> Pyruvate. L-Serine <=> Pyruvate + Ammonia (R00220, EC 4.3.1.17, 4.3.1.19). Catalysed by L-serine dehydratase: M3I41_08945; threonine dehydratase: ilvA.
L-Glutamate + L-Cysteine <=> gamma-L-Glutamyl-L-cysteine. ATP + L-Glutamate + L-Cysteine <=> ADP + Orthophosphate + gamma-L-Glutamyl-L-cysteine (R00894, EC 6.3.2.2). Catalysed by glutamate---cysteine ligase / carboxylate-amine ligase: M3I41_00540.
UDP-2-acetamido-3-amino-2,3-dideoxy-alpha-D-glucuronate <=> UDP-2,3-diacetamido-2,3-dideoxy-alpha-D-glucuronate. Acetyl-CoA + UDP-2-acetamido-3-amino-2,3-dideoxy-alpha-D-glucuronate <=> CoA + UDP-2,3-diacetamido-2,3-dideoxy-alpha-D-glucuronate (R10100, EC 2.3.1.201). Catalysed by UDP-2-acetamido-3-amino-2,3-dideoxy-glucuronate N-acetyltransferase: M3I41_02470.
GlcNAc-pyrophosphoryldecaprenol + dTDP-L-rhamnose <=> Rhamnosyl-N-acetyl-glucosaminyl-decaprenyl diphosphate. dTDP-L-rhamnose + GlcNAc-pyrophosphoryldecaprenol <=> dTDP + Rhamnosyl-N-acetyl-glucosaminyl-decaprenyl diphosphate (R12077, EC 2.4.1.289). Catalysed by N-acetylglucosaminyl-diphospho-decaprenol L-rhamnosyltransferase: M3I41_02455.
Dihydrolipoylprotein <=> Lipoylprotein. Dihydrolipoylprotein + NAD+ <=> Lipoylprotein + NADH + H+ (R03815, EC 1.8.1.4). Catalysed by dihydrolipoyl dehydrogenase: lpdA.
1-Acyl-sn-glycerol 3-phosphate <=> Phosphatidate. Phosphatidate + CoA <=> 1-Acyl-sn-glycerol 3-phosphate + Acyl-CoA (R02241, EC 2.3.1.51). Catalysed by 1-acyl-sn-glycerol-3-phosphate acyltransferase: M3I41_03715.
3-Methyl-2-oxobutanoic acid + Acetyl-CoA <=> alpha-Isopropylmalate. alpha-Isopropylmalate + CoA <=> Acetyl-CoA + 3-Methyl-2-oxobutanoic acid + H2O (R01213, EC 2.3.3.13). Catalysed by 2-isopropylmalate synthase: M3I41_05255.
Phosphatidate <=> CDP-diacylglycerol. CTP + Phosphatidate <=> Diphosphate + CDP-diacylglycerol (R01799, EC 2.7.7.41). Catalysed by phosphatidate cytidylyltransferase: M3I41_05610.
L-Arogenate <=> L-Phenylalanine. L-Arogenate <=> L-Phenylalanine + H2O + CO2 (R00691, EC 4.2.1.51). Catalysed by prephenate dehydratase: pheA.
UDP-N-acetyl-alpha-D-glucosamine <=> UDP-N-acetyl-D-mannosamine (R00420, EC 5.1.3.14). Catalysed by UDP-N-acetylglucosamine 2-epimerase (non-hydrolysing): wecB (M3I41_02505).
Hexadecanoic acid <=> Palmitoyl-CoA. ATP + Hexadecanoic acid + CoA <=> AMP + Palmitoyl-CoA + Diphosphate (R01280, EC 6.2.1.3). Catalysed by long-chain-fatty-acid---CoA ligase: M3I41_03510.
Ubiquinone + NADH + H+ => Ubiquinol + NAD+. Ubiquinone + NADH + H+ + 4 H+ <=> Ubiquinol + NAD+ + 4 H+ (R11945, EC 7.1.1.2). Catalysed by NADH-quinone oxidoreductase subunit A: ndhC (M3I41_01740); NADH-quinone oxidoreductase subunit B: M3I41_01745; NADH-quinone oxidoreductase subunit C: M3I41_01750; NADH-quinone oxidoreductase subunit D: M3I41_01755; NADH-quinone oxidoreductase subunit E: nuoE (M3I41_01760); NADH-quinone oxidoreductase subunit F: nuoF (M3I41_01765); NADH-quinone oxidoreductase subunit G: M3I41_01770; NADH-quinone oxidoreductase subunit H: nuoH (M3I41_01775); NADH-quinone oxidoreductase subunit I: nuoI (M3I41_01780); NADH-quinone oxidoreductase subunit K: nuoK (M3I41_01790); NADH-quinone oxidoreductase subunit L: nuoL (M3I41_01795); NADH-quinone oxidoreductase subunit M: M3I41_01800; NADH-quinone oxidoreductase subunit N: nuoN (M3I41_01805).
D-Ribose 5-phosphate <=> 5-Phospho-alpha-D-ribose 1-diphosphate. ATP + D-Ribose 5-phosphate <=> AMP + 5-Phospho-alpha-D-ribose 1-diphosphate (R01049, EC 2.7.6.1). Catalysed by ribose-phosphate pyrophosphokinase: M3I41_08215.
2-Oxoadipate <=> Glutaryl-CoA. 2-Oxoadipate + CoA + NAD+ <=> Glutaryl-CoA + CO2 + NADH + H+ (R01933, EC 1.2.1.-). Catalysed by dihydrolipoyl dehydrogenase: lpdA.
Malonyl-[acyl-carrier protein] + Hexadecanoyl-[acp] <=> 3-Oxostearoyl-[acp]. Hexadecanoyl-[acp] + Malonyl-[acyl-carrier protein] <=> 3-Oxostearoyl-[acp] + Acyl-carrier protein + CO2 (R07762, EC 2.3.1.179, 2.3.1.-). Catalysed by 3-oxoacyl-[acyl-carrier-protein] synthase II: M3I41_06415; fatty acid synthase, bacteria type: M3I41_04430.
3-Oxostearoyl-[acp] <=> (3R)-3-Hydroxyoctadecanoyl-[acyl-carrier protein]. 3-Oxostearoyl-[acp] + NADPH + H+ <=> (3R)-3-Hydroxyoctadecanoyl-[acyl-carrier protein] + NADP+ (R07763, EC 1.1.1.100, 2.3.1.-). Catalysed by 3-oxoacyl-[acyl-carrier protein] reductase: M3I41_03615; fatty acid synthase, bacteria type: M3I41_04430.
(3R)-3-Hydroxyoctadecanoyl-[acyl-carrier protein] <=> (2E)-Octadecenoyl-[acp]. (3R)-3-Hydroxyoctadecanoyl-[acyl-carrier protein] <=> (2E)-Octadecenoyl-[acp] + H2O (R07764, EC 2.3.1.-). Catalysed by fatty acid synthase, bacteria type: M3I41_04430.
(2E)-Octadecenoyl-[acp] <=> Octadecanoyl-[acyl-carrier protein]. (2E)-Octadecenoyl-[acp] + NADH + H+ <=> Octadecanoyl-[acyl-carrier protein] + NAD+ (R07765, EC 2.3.1.-). Catalysed by fatty acid synthase, bacteria type: M3I41_04430.
CoA <=> Acyl-carrier protein. CoA + Apo-[acyl-carrier protein] <=> Adenosine 3',5'-bisphosphate + Acyl-carrier protein (R01625, EC 2.7.8.7). Catalysed by holo-[acyl-carrier protein] synthase: M3I41_04435.
Hexadecanoyl-[acp] <=> Palmitoyl-CoA. Hexadecanoyl-[acp] + CoA <=> Palmitoyl-CoA + Acyl-carrier protein (R10700, EC 2.3.1.-). Catalysed by fatty acid synthase, bacteria type: M3I41_04430.
Propanoyl-CoA <=> Propanoyl phosphate. Propanoyl-CoA + Orthophosphate <=> Propanoyl phosphate + CoA (R00921, EC 2.3.1.8). Catalysed by phosphate acetyltransferase: pta.
Fumarate <=> L-Aspartate. L-Aspartate <=> Fumarate + Ammonia (R00490, EC 4.3.1.1). Catalysed by aspartate ammonia-lyase: aspA (M3I41_06400).
L-Glutamate <=> L-Glutamine. L-Glutamine + H2O <=> L-Glutamate + Ammonia (R00256, EC 3.5.1.2). Catalysed by phosphoribosylformylglycinamidine synthase subunit PurQ / glutaminase: purQ.
(4R)-4-Hydroxy-2-oxoglutarate <=> L-erythro-4-Hydroxyglutamate. L-erythro-4-Hydroxyglutamate + 2-Oxoglutarate <=> (4R)-4-Hydroxy-2-oxoglutarate + L-Glutamate (R05052, EC 2.6.1.1). Catalysed by aspartate aminotransferase: M3I41_02250.
Pyridoxine <=> Pyridoxine phosphate. ATP + Pyridoxine <=> ADP + Pyridoxine phosphate (R01909, EC 2.7.1.35). Catalysed by pyridoxine kinase: M3I41_08950.
Glycine <=> L-2-Amino-3-oxobutanoic acid. Acetyl-CoA + Glycine <=> CoA + L-2-Amino-3-oxobutanoic acid (R00371, EC 2.3.1.29). Catalysed by glycine C-acetyltransferase: M3I41_00320.

The pathway described above: Metabolic pathways - Actinomyces graevenitzii
KEGG pathway agh01100
